One subsystem of AGORA2 Escherichia coli P0301867 5, a genome-scale metabolic model of Escherichia coli P0301867 5, version 2.01: 13 reactions and 13 genes.

- D-Erythrose 4-phosphate + H2O + NAD+ <=> 4-Phospho-D-erythronate + 2 H+ + NADH in the cytosol. Erythrose 4-phosphate dehydrogenase (EC 1.2.1.72), encoded by 1116069.3.1911.peg.
- 4-Phospho-D-erythronate + NAD+ <=> H+ + NADH + 2-Oxo-3-hydroxy-4-phosphobutanoate in the cytosol. Erythronate 4-phosphate (4per) dehydrogenase (EC 1.1.1.290), encoded by 1116069.3.1476_4.peg or 1116069.3.2886_3.peg.
- L-glutamate + 2-Oxo-3-hydroxy-4-phosphobutanoate <=> 2-Oxoglutarate + O-Phospho-4-hydroxy-L-threonine in the cytosol. O-Phospho-4-hydroxy-L-threonine:2-oxoglutarate aminotransferase (EC 2.6.1.52), encoded by 1116069.3.1343.peg.
- H2O + O-Phospho-4-hydroxy-L-threonine => 4-Hydroxy-L-threonine + phosphate in the cytosol. 4-Hydroxy-L-threonine synthase (EC 4.2.3.1), encoded by ECP03018675_RS01895.
- NAD+ + O-Phospho-4-hydroxy-L-threonine <=> 2-Amino-3-oxo-4-phosphonooxybutyrate + H+ + NADH in the cytosol. NAD-dependent threonine 4-phosphate dehydrogenase (EC 1.1.1.262), encoded by 1116069.3.400_6.peg.
- 2-Amino-3-oxo-4-phosphonooxybutyrate + H+ => 3-Amino-2-oxopropyl phosphate + CO2 in the cytosol. 4-hydroxythreonine-4-phosphate dehydrogenase (EC 1.1.1.262), no gene assigned.
- 3-Amino-2-oxopropyl phosphate + 1-deoxy-D-xylulose 5-phosphate => 2 H2O + H+ + Pyridoxine 5-phosphate + phosphate in the cytosol. pyridoxine 5-phosphate synthase (EC 2.6.99.2), encoded by 1116069.3.3114.peg.
- O2 + Pyridoxine 5-phosphate => Hydrogen peroxide + Pyridoxal 5-phosphate in the cytosol. Pyridoxine 5-Phosphate Oxidase (EC 1.4.3.5), encoded by 1116069.3.2126.peg.
- NAD+ + Pyridoxine 5-phosphate => H+ + NADH + Pyridoxal 5-phosphate in the cytosol. pyridoxine 5-phosphate oxidase (anaerboic (EC 1.4.3.5), no gene assigned.
- ATP + Pyridoxamine => ADP + H+ + Pyridoxamine 5-phosphate in the cytosol. Pyridoxamine Kinase (EC 2.7.1.35), encoded by ECP03018675_RS10770 or ECP03018675_RS14970.
- H2O + O2 + Pyridoxamine 5-phosphate => Hydrogen peroxide + Ammonium + Pyridoxal 5-phosphate in the cytosol. Pyridoxamine 5-Phosphate Oxidase (EC 1.4.3.5), encoded by ECP03018675_RS10780.
- ATP + Pyridoxal => ADP + H+ + Pyridoxal 5-phosphate in the cytosol. Pyridoxal Kinase (EC 2.7.1.35), encoded by 1116069.3.2124_11.peg or 1116069.3.2967_11.peg.
- ATP + Pyridoxine => ADP + H+ + Pyridoxine 5-phosphate in the cytosol. Pyridoxine Kinase (EC 2.7.1.35), encoded by ECP03018675_RS10770 or ECP03018675_RS14970.

Genes: ECP03018675_RS01895, 1116069.3.1911.peg, 1116069.3.1343.peg, 1116069.3.2126.peg, 1116069.3.3114.peg, 1116069.3.1476_4.peg, 1116069.3.2886_3.peg, 1116069.3.400_6.peg, ECP03018675_RS10780, ECP03018675_RS10770, ECP03018675_RS14970, 1116069.3.2124_11.peg, 1116069.3.2967_11.peg

Subsystem: Vitamin B6 metabolism